AGORA2 Escherichia coli KTE78: Geraniol degradation
Organism: Escherichia coli KTE78
4 reactions and 9 genes.

- Geranyl diphosphate + H2O <-> (3R)-Linalool + Diphosphate in the cytosol. geranyl-diphosphate diphosphate-lyase [(3R)-linalool-forming], encoded by A1US_RS15340 or WP_000424181.1.
- H2O + NAD+ + trans-Citral <-> Geranic acid + 2 H+ + NADH in the cytosol. geranial:NAD+ oxidoreductase, encoded by A1US_RS03165 or WP_001289165.1 or WP_000799956.1.
- 3-Hydroxy-5-methylhex-4-enoyl-CoA + NAD+ <-> 5-Methyl-3-oxo-4-hexenoyl-CoA + H+ + NADH in the cytosol. 3-hydroxy-5-methylhex-4-enoyl-CoA:NAD+ oxidoreductase, encoded by A1US_RS08530 or A1US_RS00860.
- 3-Hydroxy-3-(4-methylpent-3-en-1-yl)glutaryl-CoA <-> 7-Methyl-3-oxo-6-octenoyl-CoA + Acetate in the cytosol. 3-hydroxy-3-(4-methylpent-3-en-1-yl)glutaryl-CoA acetate-lyase, encoded by A1US_RS04090 or WP_000224714.1.

Genes: A1US_RS15340, WP_000424181.1, A1US_RS03165, WP_001289165.1, WP_000799956.1, A1US_RS08530, A1US_RS00860, A1US_RS04090, WP_000224714.1